fwgem Ectocarpus sp6 SP: UMP biosynthesis III
Organism: Ectocarpus
5 reactions and 7 genes.

1. Carbon-dioxide:L-glutamine amido-ligase (ADP-forming, (CARBPSYN-RXN)
   2 ATP + L-glutamine + hydrogencarbonate + H2O => L-glutamate + carbamoyl phosphate + 2 ADP + phosphate + 2 H+  (cytosol)
   Genes: (Ecto_sp6_S_contig44_12342_1) or (Ecto_sp6_S_contig41_11991_1) or (Ecto_sp6_S_contig8_17141_1) or (Ecto_sp6_S_contig71_16304_1) or (Ecto_sp6_S_contig71_16303_1 and Ecto_sp6_S_contig71_16304_1)

2. Carbamoyl-phosphate:L-aspartate carbamoyltransferase (ASPCARBTRANS-RXN)
   L-aspartate + carbamoyl phosphate <=> H+ + N-carbamoyl-L-aspartate + phosphate  (cytosol)
   Genes: (Ecto_sp6_S_contig71_16304_1) or (Ecto_sp6_S_contig41_11991_1) or (Ecto_sp6_S_contig71_16303_1 and Ecto_sp6_S_contig71_16304_1)

3. (S)-Dihydroorotate amidohydrolase (DIHYDROOROT-RXN)
   (S)-dihydroorotate + H2O <=> H+ + N-carbamoyl-L-aspartate  (cytosol)
   Genes: (Ecto_sp6_S_contig3_8862_1) or (Ecto_sp6_S_contig71_16304_1) or (Ecto_sp6_S_contig71_16303_1 and Ecto_sp6_S_contig71_16304_1) or (Ecto_sp6_S_contig41_11991_1)

4. Orotidine-5'-phosphate:pyrophosphate phosphoribosyltransferase (OROPRIBTRANS-RXN)
   orotidine 5'-phosphate + diphosphate <=> 5-phospho-α-D-ribose 1-diphosphate + orotate  (cytosol)
   Genes: Ecto_sp6_S_contig67_15636_1

5. Orotidine-5'-phosphate carboxy-lyase (OROTPDECARB-RXN)
   H+ + orotidine 5'-phosphate => CO2 + UMP  (cytosol)
   Genes: Ecto_sp6_S_contig67_15636_1